AGORA 1.03 Faecalibacterium prausnitzii M21/2: Butanoate metabolism
Organism: Faecalibacterium prausnitzii M21/2
6 reactions and 3 genes.

reaction | equation | compartment | EC | gene rule | PMID
acyl-CoA dehydrogenase (butanoyl-CoA) | crotonoyl-CoA(4-) + proton + Nicotinamide adenine dinucleotide - reduced => Butanoyl-CoA + Nicotinamide adenine dinucleotide | cytosol | - | g.1374.peg.1254 or g.1374.peg.2128 | -
Butyryl-CoA:acetate CoA-transferase | acetate + Butanoyl-CoA => Acetyl-CoA + butyrate | cytosol | - | - | -
Conversion of crotonoyl-CoA to butyryl-CoA by Bcd-Etf complex | crotonoyl-CoA(4-) + Oxidized ferredoxin + 2 proton + 2 Nicotinamide adenine dinucleotide - reduced <=> Butanoyl-CoA + Reduced ferredoxin + 2 Nicotinamide adenine dinucleotide | cytosol | - | - | -
Ferredoxin:NAD oxidoreductase, generating a proton motive force | Reduced ferredoxin [cytosol] + Nicotinamide adenine dinucleotide [cytosol] <=> Oxidized ferredoxin [cytosol] + proton [extracellular space] + Nicotinamide adenine dinucleotide - reduced [cytosol] | several | - | - | -
acetoacetyl-CoA reductase reversible | Acetoacetyl-CoA + proton + Nicotinamide adenine dinucleotide phosphate - reduced => (S)-3-hydroxybutanoyl-CoA(4-) + Nicotinamide adenine dinucleotide phosphate | cytosol | - | g.1374.peg.1292 or g.1374.peg.1292 | -
(S)-3-Hydroxybutanoyl-coa[c] 3-epimerase | (S)-3-hydroxybutanoyl-CoA(4-) <=> (R)-3-hydroxybutanoyl-CoA(4-) | cytosol | - | - | -